Methionine and cysteine metabolism in Mycobacterium abscessus M115
Subsystem of AGORA2 Mycobacterium abscessus M115, a genome-scale metabolic model of Mycobacterium abscessus M115, version 2.01. It holds 17 reactions and 20 genes.
Reactions are grouped by the subsystem they have in other AGORA2 strains.

1. Methyltransferase, EC 2.1.1.-
   5 Methyltetrahydropteroyltri L glutamate + S-Adenosyl-L-homocysteine + proton <=> S-Adenosyl-L-methionine + Tetrahydropteroyltri L glutamate  (cytoplasm)
   Genes: UUM_RS0100155
   MetaNetX MNXR29256

2. Adenosylhomocysteinase, EC 3.3.1.1
   S-Adenosyl-L-homocysteine + Water <=> Adenosine + L-homocysteine  (cytoplasm)
   Genes: UUM_RS0122055
   MetaNetX MNXR578

3. O-Acetyl-L-homoserine acetate-lyase, EC 2.5.1.49
   O-Acetyl-L-homoserine + Reduced thioredoxin + thiosulfate(2-) <=> Acetate + proton + L-homocysteine + Sulfite + Oxidized thioredoxin  (cytoplasm)
   Genes: UUM_RS01000000125135 or UUM_RS0102070
   MetaNetX MNXR93985

4. cysteine synthase (Thiosulfate), EC 2.5.1.47
   O-Acetyl-L-serine + Reduced thioredoxin + thiosulfate(2-) <=> Acetate + L-cysteine + proton + Sulfite + Oxidized thioredoxin  (cytoplasm)
   Genes: UUM_RS0120535
   MetaNetX MNXR82091

5. Cysteine Desulfhydrase, EC 4.4.1.1
   L-cysteine + Water => Hydrogen sulfide + Ammonium + Pyruvate  (cytoplasm)
   Genes: UUM_RS0120900 or UUM_RS0113590
   MetaNetX MNXR82085

6. O-acetylhomoserine (thiol)-lyase, EC 2.5.1.49
   O-Acetyl-L-homoserine + Hydrogen sulfide => Acetate + proton + L-homocysteine  (cytoplasm)
   Genes: 1162287.3.418.peg or 1162287.3.991.peg
   MetaNetX MNXR30666

7. Cystathionine Beta-Synthase, EC 4.2.1.22
   L-homocysteine + L-serine => L-cystathionine + Water  (cytoplasm)
   Genes: 1162287.3.3513_7.peg or 1162287.3.4084_5.peg or 1162287.3.4161_8.peg or 1162287.3.4502_7.peg
   Rhea 10115; KEGG R01290; MetaNetX MNXR97019

8. Cystathionine G-Lyase, EC 4.4.1.1
   L-cystathionine + Water => 2-Oxobutanoate + L-cysteine + Ammonium  (cytoplasm)
   Genes: UUM_RS0113590 or UUM_RS0120900
   Rhea 14008; KEGG R01001; MetaNetX MNXR97012

9. Methionine Synthase, EC 2.1.1.13
   5-Methyltetrahydrofolate + L-homocysteine => proton + L-methionine + 5,6,7,8-Tetrahydrofolate  (cytoplasm)
   Genes: 1162287.3.3657.peg
   Rhea 11175; KEGG R00946; MetaNetX MNXR101481

10. Methionine Adenosyltransferase, EC 2.5.1.6
   ATP + Water + L-methionine => S-Adenosyl-L-methionine + hydrogenphosphate + Diphosphate  (cytoplasm)
   Genes: UUM_RS0110205
   Rhea 21083; KEGG R00177; MetaNetX MNXR101407

11. L-methionine-S-oxide reductase, reversible, EC 1.8.4.13, 1.8.4.14
   L-Methionine Sulfoxide + Reduced thioredoxin <=> Water + L-methionine + Oxidized thioredoxin  (cytoplasm)
   Genes: UUM_RS0120120
   MetaNetX MNXR83306

12. 5 methyltetrahydropteroyltriglutamate homocysteine S methyltransferase, EC 2.1.1.14
   5 Methyltetrahydropteroyltri L glutamate + L-homocysteine => L-methionine + Tetrahydropteroyltri L glutamate  (cytoplasm)
   Genes: 1162287.3.30_18.peg
   MetaNetX MNXR7613

13. cysteine synthase, EC 2.5.1.47
   O-Acetyl-L-serine + Hydrogen sulfide => Acetate + L-cysteine + proton  (cytoplasm)
   Genes: 1162287.3.3513_7.peg or 1162287.3.4084_5.peg or 1162287.3.4161_8.peg or 1162287.3.4502_7.peg
   MetaNetX MNXR30965

14. O-succinylhomoserine lyase (H2S), irreversible, EC 4.2.99.9
   Hydrogen sulfide + O-Succinyl-L-homoserine => proton + L-homocysteine + Succinate  (cytoplasm)
   Genes: UUM_RS0102070 or UUM_RS01000000125135
   MetaNetX MNXR32404

15. homoserine O-trans-acetylase, EC 2.3.1.31
   Acetyl-CoA + L-homoserine <=> O-Acetyl-L-homoserine + Coenzyme A  (cytoplasm)
   Genes: 1162287.3.990.peg
   MetaNetX MNXR3046

16. RE3009C
   Phosphoadenosine phosphosulfate + Reduced thioredoxin => 2 proton + adenosine 3,5-bismonophosphate(4-) + Sulfite + Oxidized thioredoxin  (cytoplasm)
   Genes: UUM_RS0116040 and UUM_RS0116040
   MetaNetX MNXR83571

17. Serine acetyltransferase (EC 2.3.1.30)
   Acetyl-CoA + L-serine => O-Acetyl-L-serine + Coenzyme A  (cytoplasm)
   Genes: 1162287.3.2623_4.peg
   MetaNetX MNXR4808